# Sulfur relay system - Brucella canis SVA13
KEGG pathway bcas04122
Organism: Brucella canis SVA13 (Prokaryotes > Bacteria > Alphaproteobacteria > Brucella)
Projected from a reference pathway through KEGG orthologs, so not all of it need apply to this organism.
Class: Genetic Information Processing > Folding, sorting and degradation

Ubiquitin and ubiquitin-like proteins (Ubls) are signalling messengers that control many cellular functions, such as cell proliferation, apoptosis, and DNA repair. It is suggested that Ub-protein modification evolved from prokaryotic sulfurtransfer systems. Molybdenum cofactor (Moco) and thiamin are sulfur-containing cofactors whose biosynthesis includes a key sulfur transfer step that uses unique sulfur carrier proteins, MoaD and ThiS. Ubiquitin, MoaD, and ThiS are all structurally related proteins whose C-termini are activated through adenylation by homologous E1-like enzymes. s2T biosynthesis may share similar chemistry with Moco and thiamin synthesis. In Saccharomyces cerevisiae, Urm1 and Uba4 function as part of a ubl protein conjugation system, though they have sequence homology to bacterial sulfur-transfer enzymes and the ability to function in sulfur transfer.

Interactions and regulation (reference wiring, genes placed by orthology):
- DA85_04425 [iscS] activates sseA.
- DA85_04425 [iscS] activates DA85_09770 [tusA].
- DA85_03305 [moaD] binds DA85_00020 [moeB].
- DA85_03305 [moaD] activates DA85_03300 [MOCS2B].
- DA85_04425 [iscS] activates DA85_00020 [moeB].

Genes:
- DA85_04425: cysteine desulfurase [K04487; EC 2.8.1.7]
- sseA (DA85_05035): 3-mercaptopyruvate sulfurtransferase [K01011; EC 2.8.1.1, 2.8.1.2]
- DA85_09770: response regulator SirA [K04085; EC 2.8.1.-]
- DA85_07630: thiouridylase [K00566; EC 2.8.1.13]
- DA85_03300: molybdopterin synthase catalytic subunit [K03635; EC 2.8.1.12]
- DA85_04560: molybdenum cofactor biosynthesis protein A [K03639; EC 4.1.99.22]
- DA85_03305: molybdenum cofactor biosynthesis protein MoaD [K03636]
- DA85_00020: thiamine biosynthesis protein ThiF [K21029; EC 2.7.7.80]
- moaC (DA85_05465): molybdenum cofactor biosynthesis protein MoaC [K03637; EC 4.6.1.17]
- DA85_12860: molybdopterin adenylyltransferase [K03831; EC 2.7.7.75]
- DA85_01045: hypothetical protein [K03154]
